Cardiolipin Biosynthesis CL(a-13:0/i-24:0/i-16:0/i-24:0)[rac] (SMP0586319)

Organism: Bos taurus
Category: Metabolite Pathway / Metabolic
Propagated by homology from SMP0494194

Summary:
Cardiolipin (CL) is an important component of the inner mitochondrial membrane where it constitutes about 20% of the total lipid composition. It is essential for the optimal function of numerous enzymes that are involved in mitochondrial energy metabolism (Wikipedia). Cardiolipin biosynthesis occurs mainly in the mitochondria, but there also exists an alternative synthesis route for CDP-diacylglycerol that takes place in the endoplasmic reticulum. This second route may supplement this pathway. All membrane-localized enzymes are coloured dark green in the image. First, dihydroxyacetone phosphate (or glycerone phosphate) from glycolysis is used by the cytosolic enzyme glycerol-3-phosphate dehydrogenase [NAD(+)] to synthesize sn-glycerol 3-phosphate. Second, the mitochondrial outer membrane enzyme glycerol-3-phosphate acyltransferase esterifies an acyl-group to the sn-1 position of sn-glycerol 3-phosphate to form 1-acyl-sn-glycerol 3-phosphate (lysophosphatidic acid or LPA). Third, the enzyme 1-acyl-sn-glycerol-3-phosphate acyltransferase converts LPA into phosphatidic acid (PA or 1,2-diacyl-sn-glycerol 3-phosphate) by esterifying an acyl-group to the sn-2 position of the glycerol backbone. PA is then transferred to the inner mitochondrial membrane to continue cardiolipin synthesis. Fourth, magnesium-dependent phosphatidate cytidylyltransferase catalyzes the conversion of PA into CDP-diacylglycerol. Fifth, CDP-diacylglycerol--glycerol-3-phosphate 3-phosphatidyltransferase synthesizes phosphatidylglycerophosphate (PGP). Sixth, phosphatidylglycerophosphatase and protein-tyrosine phosphatase dephosphorylates PGP to form phosphatidylglycerol (PG). Last, cardiolipin synthase catalyzes the synthesis of cardiolipin by transferring a phosphatidyl group from a second CDP-diacylglycerol to PG. It requires a divalent metal cation cofactor.

Reactions among these elements:
1. Dihydroxyacetone phosphate + NADH => Glycerol 3-phosphate + NAD; catalyst: Glycerol-3-phosphate dehydrogenase [NAD(+)], cytoplasmic (GPD1)
2. Anteisotridecanoyl-CoA + Glycerol 3-phosphate => Coenzyme A + LysoPA(a-13:0/0:0); catalyst: Glycerol-3-phosphate acyltransferase
3. LysoPA(a-13:0/0:0) + Isotetracosanoyl-CoA => PA(a-13:0/i-24:0) + Coenzyme A; catalyst: 1-Acyl-sn-glycerol-3-phosphate acyltransferase epsilon
4. Cytidine triphosphate + PA(a-13:0/i-24:0) => Pyrophosphate + CDP-DG(a-13:0/i-24:0); catalyst: Phosphatidate cytidylyltransferase 2
5. CDP-DG(a-13:0/i-24:0) + Glycerol 3-phosphate => PGP(a-13:0/i-24:0) + Cytidine monophosphate; catalyst: CDP-diacylglycerol--glycerol-3-phosphate 3-phosphatidyltransferase, mitochondrial

Proteins:
Glycerol-3-phosphate dehydrogenase [NAD(+)], cytoplasmic (GPD1, Q5EA88); Glycerol-3-phosphate dehydrogenase [NAD(+)], cytoplasmic (GPD1, Q2HJE6); Phosphatidate cytidylyltransferase 2 (CDS2, A0JNC1); CDP-diacylglycerol--glycerol-3-phosphate 3-phosphatidyltransferase, mitochondrial (PGS1, Q2KJ28); Glycerol-3-phosphate acyltransferase; 1-Acyl-sn-glycerol-3-phosphate acyltransferase epsilon; Phosphatidylglycerophosphatase and protein-tyrosine phosphatase 1; Cardiolipin synthase

Genes in the diagram:
GPAM, AGPAT4, PTPMT1, CRLS1

Metabolites:
Anteisotridecanoyl-CoA; CDP-DG(a-13:0/i-24:0); CDP-DG(i-16:0/i-24:0); Coenzyme A; Cytidine monophosphate; Cytidine triphosphate; Dihydroxyacetone phosphate; Glycerol 3-phosphate; Hydrogen Ion; Isotetracosanoyl-CoA; LysoPA(a-13:0/0:0); NAD; NADH; PA(a-13:0/i-24:0); PG(16:0/16:0); PGP(a-13:0/i-24:0); Phosphate; Pyrophosphate; Water

References:
PMID 16305752, PMID 16276094, PMID 19393038